Citrate cycle (TCA cycle) in Gardnerella vaginalis
Subsystem of 2702.505 (emmamglass/bacterialvaginosis_interactions), a genome-scale metabolic model of Gardnerella vaginalis. It holds 3 reactions and 3 genes.
The model file names no subsystems; reactions are grouped by the subsystem or pathway that their identifiers have in BiGG, VMH, KEGG or MetaCyc, so a group may be only a fragment of its pathway.
Gene identifiers with a prefix, such as ccv:CCV52592_0433, appear to be sequence matches in KEGG and can belong to other species.

- L-Malate ⇌ Fumarate + H2O in the cytosol. Fumarate Hydratase (EC 4.2.1.2), encoded by ccv:CCV52592_0433.
- Succinate + Q ⇌ QH2 + Fumarate in the cytosol. Complex_II (EC 1.3.5.1), encoded by gvh:HMPREF9231_0611 or gvg:HMPREF0421_20564.
- ATP + CoA + Citrate ⇌ ADP + Phosphate + Acetyl-CoA + Oxaloacetate in the cytosol. Acetyl-Coa:Oxaloacetate C-Acetyltransferase [(Pro-S)-Carboxymethyl-Forming, Adp-Phosphorylating] (EC 2.3.3.8), no gene assigned.